One subsystem of 140.36 (emmamglass/Bacterial_Pathogens_GENRE_Database), a genome-scale metabolic model of Borrelia hermsii: 7 reactions and 9 genes.
The model file names no subsystems; reactions are grouped by the subsystem or pathway that their identifiers have in BiGG, VMH, KEGG or MetaCyc, so a group may be only a fragment of its pathway.
The model names genes by KEGG entries, such as stur:STURON_00823. These are probably homologs, not this organism's own genes.

1. Phosphoglucomutase, EC 5.4.2.2, 5.4.2.7
   Ribose 1-phosphate <-> alpha-D-Ribose 5-phosphate  (cytosol)
   Genes: stur:STURON_00823 or bhr:BH0004

2. D-glucose:ubiquinone oxidoreductase, EC 1.1.5.2
   Q + ALPHA-D-GLUCOSE <-> Gluconolactone + QH2  (cytosol)
   Genes: chk:D4L85_19155

3. 5-phosphoribose pyrophosphorylase, EC 2.7.6.1
   ribose-5-phosphate + ATP <-> AMP + H+ + PRPP  (cytosol)
   Genes: bhr:BH0544

4. 5-phosphoribose isomerase, EC 5.3.1.6
   ribose-5-phosphate <-> D-Ribulose5-phosphate  (cytosol)
   Genes: pcay:FRD00_24375 or bhr:BH0657

5. Phosphogluconate Dehydrogenase (Decarboxylating), EC 1.1.1.351, 1.1.1.44
   6-Phospho-D-gluconate + NADP <-> D-Ribulose5-phosphate + NADPH + CO2  (cytosol)
   Genes: bhi:L283_02805

6. 6-phosphoglucose dehydrogenase, EC 1.1.1.49
   NADP + beta-D-Glucose 6-phosphate <-> NADPH + H+ + 6-phospho-D-glucono-1-5-lactone  (cytosol)
   Genes: bhr:BH0636

7. 6-Phosphogluconolactonase, EC 3.1.1.31
   6-phospho-D-glucono-1-5-lactone + H2O <-> H+ + 6-Phospho-D-gluconate  (cytosol)
   Genes: bhi:L283_01080

Subsystem: Pentose phosphate pathway